A KEGG organism pathway
Organism: Vibrio sp. dhg (Prokaryotes > Bacteria > other Gammaproteobacteria > Vibrio)
Derived from the reference map by orthology, which does not show that the pathway is active here.
Only part of this genome's gene assignments is listed here.

Reaction sequence 1
(1) 5-Phospho-alpha-D-ribose 1-diphosphate <=> 1-(5-Phospho-D-ribosyl)-ATP. 1-(5-Phospho-D-ribosyl)-ATP + Diphosphate <=> ATP + 5-Phospho-alpha-D-ribose 1-diphosphate (R01071, EC 2.4.2.17). Catalysed by ATP phosphoribosyltransferase: DBX26_05530.
(2) 1-(5-Phospho-D-ribosyl)-ATP => Phosphoribosyl-AMP. 1-(5-Phospho-D-ribosyl)-ATP + H2O <=> Phosphoribosyl-AMP + Diphosphate (R04035, EC 3.6.1.31). Catalysed by phosphoribosyl-AMP cyclohydrolase / phosphoribosyl-ATP pyrophosphohydrolase: DBX26_05565.
(3) Phosphoribosyl-AMP => 5-(5-Phospho-D-ribosylaminoformimino)-1-(5-phosphoribosyl)-imidazole-4-carboxamide. Phosphoribosyl-AMP + H2O <=> 5-(5-Phospho-D-ribosylaminoformimino)-1-(5-phosphoribosyl)-imidazole-4-carboxamide (R04037, EC 3.5.4.19). Catalysed by phosphoribosyl-AMP cyclohydrolase / phosphoribosyl-ATP pyrophosphohydrolase: DBX26_05565.
(4) 5-(5-Phospho-D-ribosylaminoformimino)-1-(5-phosphoribosyl)-imidazole-4-carboxamide <=> N-(5'-Phospho-D-1'-ribulosylformimino)-5-amino-1-(5''-phospho-D-ribosyl)-4-imidazolecarboxamide (R04640, EC 5.3.1.16). Catalysed by phosphoribosylformimino-5-aminoimidazole carboxamide ribotide isomerase: hisA (DBX26_05555).
(5) N-(5'-Phospho-D-1'-ribulosylformimino)-5-amino-1-(5''-phospho-D-ribosyl)-4-imidazolecarboxamide => D-erythro-1-(Imidazol-4-yl)glycerol 3-phosphate. N-(5'-Phospho-D-1'-ribulosylformimino)-5-amino-1-(5''-phospho-D-ribosyl)-4-imidazolecarboxamide + L-Glutamine <=> D-erythro-1-(Imidazol-4-yl)glycerol 3-phosphate + 1-(5'-Phosphoribosyl)-5-amino-4-imidazolecarboxamide + L-Glutamate (R04558, EC 4.3.2.10). Catalysed by imidazole glycerol-phosphate synthase subunit HisF: hisF (DBX26_05560); imidazole glycerol-phosphate synthase subunit HisH: hisH (DBX26_05550).
(6) D-erythro-1-(Imidazol-4-yl)glycerol 3-phosphate => 3-(Imidazol-4-yl)-2-oxopropyl phosphate. D-erythro-1-(Imidazol-4-yl)glycerol 3-phosphate <=> 3-(Imidazol-4-yl)-2-oxopropyl phosphate + H2O (R03457, EC 4.2.1.19). Catalysed by imidazoleglycerol-phosphate dehydratase / histidinol-phosphatase: DBX26_05545.
(7) 3-(Imidazol-4-yl)-2-oxopropyl phosphate <=> L-Histidinol phosphate. L-Histidinol phosphate + 2-Oxoglutarate <=> 3-(Imidazol-4-yl)-2-oxopropyl phosphate + L-Glutamate (R03243, EC 2.6.1.9). Catalysed by histidinol-phosphate aminotransferase: DBX26_05540, DBX26_19765.
(8) L-Histidinol phosphate => L-Histidinol. L-Histidinol phosphate + H2O <=> L-Histidinol + Orthophosphate (R03013, EC 3.1.3.15). Catalysed by imidazoleglycerol-phosphate dehydratase / histidinol-phosphatase: DBX26_05545.
(9) L-Histidinol => L-Histidinal. L-Histidinol + NAD+ <=> L-Histidinal + NADH + H+ (R03012, EC 1.1.1.23). Catalysed by histidinol dehydrogenase: hisD (DBX26_05535).
(10) L-Histidinal => L-Histidine. L-Histidinal + H2O + NAD+ <=> L-Histidine + NADH + H+ (R01163, EC 1.1.1.23). Catalysed by histidinol dehydrogenase: hisD.

Reaction sequence 2 (genes listed for only part of it)
(1) L-Histidine => Urocanate. L-Histidine <=> Urocanate + Ammonia (R01168, EC 4.3.1.3). Catalysed by histidine ammonia-lyase: hutH (DBX26_19685).
(2) Urocanate => 4-Imidazolone-5-propanoate. 4-Imidazolone-5-propanoate <=> Urocanate + H2O (R02914, EC 4.2.1.49). Catalysed by urocanate hydratase: DBX26_19680.
(3) 4-Imidazolone-5-propanoate => N-Formimino-L-glutamate. 4-Imidazolone-5-propanoate + H2O <=> N-Formimino-L-glutamate (R02288, EC 3.5.2.7). Catalysed by imidazolonepropionase: DBX26_06145.
(4) N-Formimino-L-glutamate => N-Formyl-L-glutamate. Reaction R02286.
(5) N-Formyl-L-glutamate => L-Glutamate. Reaction R00525.
Alternative to steps 4-5: N-Formimino-L-glutamate => L-Glutamate. N-Formimino-L-glutamate + H2O <=> L-Glutamate + Formamide (R02285, EC 3.5.3.8). Catalysed by formiminoglutamase: DBX26_06140.

Further reactions
L-Glutamate + L-Cysteine => gamma-L-Glutamyl-L-cysteine. ATP + L-Glutamate + L-Cysteine <=> ADP + Orthophosphate + gamma-L-Glutamyl-L-cysteine (R00894, EC 6.3.2.2). Catalysed by glutamate---cysteine ligase: DBX26_12390.
Imidazole-4-acetaldehyde => Imidazole-4-acetate. Imidazole-4-acetaldehyde + NAD+ + H2O <=> Imidazole-4-acetate + NADH + H+ (R04065, EC 1.2.1.3). Catalysed by aldehyde dehydrogenase (NAD+): DBX26_22280.

Name of this pathway: Histidine metabolism - Vibrio sp. dhg
KEGG pathway vid00340
Class: Metabolism > Amino acid metabolism

Modules complete in this genome
Histidine biosynthesis, PRPP => histidine (M00026)
Histidine degradation, histidine => N-formiminoglutamate => glutamate (M00045)
